Lactobacillus curvatus strain RI-198 (Tjmoutinho/Lactobacillus): Glutathione metabolism
Organism: Latilactobacillus curvatus
4 reactions and 3 genes.
The model file names no subsystems; reactions are grouped by the subsystem or pathway that their identifiers have in BiGG, VMH, KEGG or MetaCyc, so a group may be only a fragment of its pathway.

1. L-cysteinylglycine dipeptidase (rxn00650_c), EC 3.4.11.1, 3.4.11.2, 3.4.11.23
   H2O + Cys-Gly <-> Glycine + L-Cysteine  (cytosol)
   Genes: 28038__SBML_DOT!SBML_DOT__peg_._843

2. gamma-L-Glutamyl-L-cysteine:glycine ligase (ADP-forming) (rxn00351_c), EC 6.3.2.3
   ATP + Glycine + gamma-Glutamylcysteine -> ADP + Phosphate + GSH + H+  (cytosol)
   Genes: 28038__SBML_DOT!SBML_DOT__peg_._1322

3. Thiosulfate:thiol sulfurtransferase (rxn06060_c), EC 2.8.1.3
   2 GSH + H2S2O3 <-> H+ + Sulfite + Oxidized glutathione + H2S  (cytosol)
   Genes: 28038__SBML_DOT!SBML_DOT__peg_._655

4. L-Glutamate:L-cysteine gamma-ligase (ADP-forming) (rxn00646_c), EC 6.3.2.2
   ATP + L-Glutamate + L-Cysteine -> ADP + Phosphate + H+ + gamma-Glutamylcysteine  (cytosol)
   Genes: 28038__SBML_DOT!SBML_DOT__peg_._1322